Inorganic Ion Transport and Metabolism in an organism or community that the file does not name
Subsystem of iEC042_1314 (pascalaldo/bigg_models_data), a genome-scale metabolic model of an organism or community that the file does not name. It holds 120 reactions and 80 genes.

reaction | equation | compartment | EC | gene rule | PMID
silver transport out via proton antiport | silver [cytosol] + H+ [extracellular space] → silver [extracellular space] + H+ [cytosol] | several | - | EC042_0606 and EC042_0607 and EC042_0608 and EC042_0609 | -
aerobactin reductase | Flavin adenine dinucleotide reduced + 2 Aerobactin → 2 Fe2+ + Flavin adenine dinucleotide oxidized + 2 aerobactin minus Fe3 + 2 H+ | cytosol | - | - | -
aerobactin secretion (to periplasm) | H+ [periplasm] + aerobactin minus Fe3 [cytosol] → aerobactin minus Fe3 [periplasm] + H+ [cytosol] | several | - | - | -
iron (Fe+2) transport out via proton antiport (periplasm) | H+ [periplasm] + Fe2+ [cytosol] → Fe2+ [periplasm] + H+ [cytosol] | several | - | EC042_4289 | -
iron (II) transport via ABC system (periplasm) | ATP [cytosol] + H2O [cytosol] + Fe2+ [periplasm] → ADP [cytosol] + Fe2+ [cytosol] + Phosphate [cytosol] + H+ [cytosol] | several | - | EC042_3670 | -
iron (II) transport in via proton symport (periplasm) | H+ [periplasm] + Fe2+ [periplasm] → Fe2+ [cytosol] + H+ [cytosol] | several | - | EC042_2610 | -
iron (+2) transport in via permease (no H+) | Fe2+ [periplasm] → Fe2+ [cytosol] | several | - | EC042_3333 | -
ferroxidase | 4 H+ + 4 Fe2+ + O2 → 2 H2O + 4 Fe3+ | periplasm | 1.16.3.1 | EC042_0122 | -
iron (III) transport via ABC system (periplasm to cytoplasm) | Fe3+ [periplasm] + ATP [cytosol] + H2O [cytosol] → Fe3+ [cytosol] + ADP [cytosol] + Phosphate [cytosol] + H+ [cytosol] | several | 3.6.3.30 | - | -
aerobactin reductase | Reduced FMN + 2 Aerobactin → 2 Fe2+ + 2 H+ + FMN + 2 aerobactin minus Fe3 | cytosol | - | - | -
aerobactin reductase | Reduced riboflavin + 2 Aerobactin → Riboflavin + 2 Fe2+ + 2 aerobactin minus Fe3 + 2 H+ | cytosol | - | - | -
aerobactin Fe-loading reaction (spontaneous) | aerobactin minus Fe3 + Fe3+ → Aerobactin | extracellular space | - | none (spontaneous) | -
calcium (Ca+2) transport out via proton antiport (periplasm) | H+ [periplasm] + Calcium [cytosol] → Calcium [periplasm] + H+ [cytosol] | several | - | EC042_1273 | -
calcium / sodium antiporter (1:1) | Sodium [periplasm] + Calcium [cytosol] ⇌ Calcium [periplasm] + Sodium [cytosol] | several | - | EC042_3486 | -
chloride transport out via proton antiport (2:1) (periplasm) | 2 Chloride [periplasm] + H+ [cytosol] → 2 Chloride [cytosol] + H+ [periplasm] | several | - | EC042_0155 or EC042_1740 | -
coprogen(Fe(III)) reductase | 2 coprogen + Flavin adenine dinucleotide reduced → Flavin adenine dinucleotide oxidized + 2 Fe2+ + 2 coprogen unloaded (no Fe(III)) + 2 H+ | cytosol | - | - | -
coprogen unloaded secretion | H+ [periplasm] + coprogen unloaded (no Fe(III)) [cytosol] → coprogen unloaded (no Fe(III)) [periplasm] + H+ [cytosol] | several | - | - | -
coprogen unloaded secretion (extracellular) | coprogen unloaded (no Fe(III)) [periplasm] + H+ [periplasm] → H+ [cytosol] + coprogen unloaded (no Fe(III)) [extracellular space] | several | - | - | -
coprogen Fe-loading reaction (spontaneaous) | Fe3+ + coprogen unloaded (no Fe(III)) → coprogen | extracellular space | - | none (spontaneous) | -
coprogen(Fe(III)) reductase | Reduced FMN + 2 coprogen → 2 Fe2+ + FMN + 2 coprogen unloaded (no Fe(III)) + 2 H+ | cytosol | - | - | -
coprogen(Fe(III)) reductase | Reduced riboflavin + 2 coprogen → Riboflavin + 2 Fe2+ + 2 coprogen unloaded (no Fe(III)) + 2 H+ | cytosol | - | - | -
Copper (Cu +1) ABC transporter (periplasm) | ATP [cytosol] + H2O [cytosol] + Cu+ [cytosol] → H+ [cytosol] + ADP [cytosol] + Phosphate [cytosol] + Cu+ [periplasm] | several | 3.6.3.54 | EC042_0523 | -
Cuprous Oxidase (Cu+1) | 4 H+ + 4 Cu+ + O2 → 4 Cu2+ + 2 H2O | periplasm | 1.16.3 | EC042_0122 | -
copper transport in via permease (no H+) | Cu2+ [periplasm] → Cu2+ [cytosol] | several | - | EC042_3333 | -
Copper (Cu+2) ABC transporter (periplasm) | Cu2+ [cytosol] + ATP [cytosol] + H2O [cytosol] → Cu2+ [periplasm] + ADP [cytosol] + Phosphate [cytosol] + H+ [cytosol] | several | 3.6.3, 3.6.3.4 | EC042_3730 | -
Cyanide sulfurtransferase (periplasmic) | Thiosulfate + Hydrogen cyanide → H+ + Thiocyanate + Sulfite | periplasm | 2.8.1.1 | EC042_1436 | -
FMNH2-dependent monooxygenase | Reduced FMN + O2 + Isethionic acid → Sulfite + H2O + H+ + FMN + Glycolaldehyde | cytosol | 1.14.14.5 | EC042_1026 | -
FMNH2-dependent monooxygenase (methanesulfonate) | Reduced FMN + O2 + methanesulfonate → Sulfite + Formaldehyde + FMN + H2O + H+ | cytosol | 1.14.14.34, 1.14.14.5, 1.14.14. | EC042_1026 | -
FMNH2-dependent monooxygenase (ethanesulfonate) | ethanesulfonate + O2 + Reduced FMN → Sulfite + Acetaldehyde + FMN + H2O + H+ | cytosol | - | EC042_1026 | -
FMNH2-dependent monooxygenase (butanesulfonate) | O2 + Reduced FMN + butanesulfonate → H+ + Sulfite + Butanal + FMN + H2O | cytosol | 1.14.14.5 | EC042_1026 | -
FMNH2-dependent monooxygenase (sulfoacetate) | Reduced FMN + sulfoacetate + O2 → Sulfite + FMN + H2O + H+ + Glyoxylate | cytosol | - | EC042_1026 | -
iron transport from ferric-dicitrate via ABC system (periplasm) | ATP [cytosol] + Fe(III)dicitrate [periplasm] + H2O [cytosol] → Fe3+ [cytosol] + ADP [cytosol] + Phosphate [cytosol] + H+ [cytosol] + 2 Citrate [cytosol] | several | - | EC042_4779 and EC042_4778 and EC042_4777 and EC042_4776 | -
ferric 2,3-dihydroxybenzoylserine transport via ABC system (periplasm) | ATP [cytosol] + ferric 2,3-dihydroxybenzoylserine [periplasm] + H2O [cytosol] → ADP [cytosol] + Phosphate [cytosol] + H+ [cytosol] + ferric 2,3-dihydroxybenzoylserine [cytosol] | several | - | EC042_0630 and EC042_0626 and EC042_0628 and EC042_0627 | -
release of Fe(III) from ferric 2,3-dihydroxybenzoylserine | ferric 2,3-dihydroxybenzoylserine → Fe3+ + 2,3-dihydroxybenzoylserine | cytosol | - | - | -
ferric-dicitrate transport via ABC system (periplasm) | Fe(III)hydroxamate [periplasm] + ATP [cytosol] + H2O [cytosol] → Fe(III)hydroxamate [cytosol] + ADP [cytosol] + Phosphate [cytosol] + H+ [cytosol] | several | - | EC042_0153 and EC042_0151 and EC042_0152 | -
Fe(III)hydroxamate reductase | 2 Fe(III)hydroxamate + Flavin adenine dinucleotide reduced → 2 Fe(III)hydoxamate, unloaded + 2 Fe2+ + Flavin adenine dinucleotide oxidized + 2 H+ | cytosol | - | - | -
Fe(III)hydroxamate unloaded secretion | Fe(III)hydoxamate, unloaded [cytosol] + H+ [periplasm] → Fe(III)hydoxamate, unloaded [periplasm] + H+ [cytosol] | several | - | - | -
Fe(III)hydroxamate unloaded secretion (extracellular) | H+ [periplasm] + Fe(III)hydoxamate, unloaded [periplasm] → Fe(III)hydoxamate, unloaded [extracellular space] + H+ [cytosol] | several | - | - | -
Fe(III) hydroxamate Fe-loading reaction (spontaneaous) | Fe3+ + Fe(III)hydoxamate, unloaded → Fe(III)hydroxamate | extracellular space | - | none (spontaneous) | -
Fe(III)hydroxamate reductase | 2 Fe(III)hydroxamate + Reduced FMN → 2 Fe(III)hydoxamate, unloaded + 2 Fe2+ + FMN + 2 H+ | cytosol | - | - | -
Fe(III)hydroxamate reductase | Reduced riboflavin + 2 Fe(III)hydroxamate → 2 Fe(III)hydoxamate, unloaded + 2 H+ + Riboflavin + 2 Fe2+ | cytosol | - | - | -
ferrichrome transport via ABC system (periplasm) | Ferrichrome [periplasm] + ATP [cytosol] + H2O [cytosol] → Ferrichrome [cytosol] + Phosphate [cytosol] + ADP [cytosol] + H+ [cytosol] | several | 3.6.3.34 | EC042_0153 and EC042_0151 and EC042_0152 | -
Ferrichrome reductase | Flavin adenine dinucleotide reduced + 2 Ferrichrome → 2 Fe2+ + Flavin adenine dinucleotide oxidized + 2 Ferrichrome minus Fe(III) + 2 H+ | cytosol | - | - | -
ferrichrome (minus Fe) secretion (to periplasm) | H+ [periplasm] + Ferrichrome minus Fe(III) [cytosol] → Ferrichrome minus Fe(III) [periplasm] + H+ [cytosol] | several | - | - | -
ferrichrome (minus Fe) secretion (to extracellular) | Ferrichrome minus Fe(III) [periplasm] + H+ [periplasm] → Ferrichrome minus Fe(III) [extracellular space] + H+ [cytosol] | several | - | - | -
ferrichrome Fe(III)-loading reaction (spontaneous) | Ferrichrome minus Fe(III) + Fe3+ → Ferrichrome | extracellular space | - | none (spontaneous) | -
Ferrichrome reductase | Reduced FMN + 2 Ferrichrome → 2 Fe2+ + FMN + 2 Ferrichrome minus Fe(III) + 2 H+ | cytosol | - | - | -
Ferrichrome reductase | Reduced riboflavin + 2 Ferrichrome → Riboflavin + 2 Fe2+ + 2 Ferrichrome minus Fe(III) + 2 H+ | cytosol | - | - | -
Fe-enterobactin transport via ABC system (periplasm) | Fe-enterobactin [periplasm] + ATP [cytosol] + H2O [cytosol] → Fe-enterobactin [cytosol] + ADP [cytosol] + Phosphate [cytosol] + H+ [cytosol] | several | 3.6.3.34 | EC042_0630 and EC042_0626 and EC042_0628 and EC042_0627 | -
Enterochelin Esterase (Fe containing) | Fe-enterobactin + 3 H2O → 3 2,3-dihydroxybenzoylserine + Fe3+ + 3 H+ | cytosol | - | EC042_0622 | -
Fe-enterobactin reduction (Fe(III)-unloading) | Flavin adenine dinucleotide reduced + 2 Fe-enterobactin → 2 Fe2+ + Flavin adenine dinucleotide oxidized + 2 H+ + 2 Enterochelin | cytosol | - | - | -
Enterochelin Esterase | 3 H2O + Enterochelin → 3 2,3-dihydroxybenzoylserine + 3 H+ | cytosol | 3.1.1 | EC042_0622 | -
Glycosyl transferase | UDPglucose + Enterochelin → Enterobactin monoglycosylated + UDP + H+ | cytosol | - | EC042_3202 | -
Glycosyl transferase | Enterobactin monoglycosylated + UDPglucose → Salmochelin-S4 + UDP + H+ | cytosol | - | EC042_3202 | -
enterobactin hydrolase | H2O + Enterochelin → 2-3-dihydroxybenzoylserine trimer | cytosol | - | EC042_0622 | -
Fe-enterobactin reduction (Fe(III)-unloading) | Reduced FMN + 2 Fe-enterobactin → 2 Enterochelin + 2 Fe2+ + FMN + 2 H+ | cytosol | - | - | -
Fe-enterobactin reduction (Fe(III)-unloading) | Reduced riboflavin + 2 Fe-enterobactin → Riboflavin + 2 Fe2+ + 2 H+ + 2 Enterochelin | cytosol | - | - | -
enterochelin transport (secretion periplasm) | H+ [periplasm] + Enterochelin [periplasm] → Enterochelin [extracellular space] + H+ [cytosol] | several | - | EC042_3326 | -
enterobactin Fe(III) binding (spontaneous) | Enterochelin + Fe3+ → Fe-enterobactin | extracellular space | - | none (spontaneous) | -
ferroxamine transport via ABC system (periplasm) | ferroxamine [periplasm] + ATP [cytosol] + H2O [cytosol] → ferroxamine [cytosol] + ADP [cytosol] + Phosphate [cytosol] + H+ [cytosol] | several | - | EC042_0153 and EC042_0151 and EC042_0152 | -
ferroxamine reductase | Flavin adenine dinucleotide reduced + 2 ferroxamine → 2 ferroxamine minus Fe(3) + 2 Fe2+ + Flavin adenine dinucleotide oxidized + 2 H+ | cytosol | - | EC042_4864 | -
ferroxamine (minus Fe3) secretion (to periplasm) | ferroxamine minus Fe(3) [cytosol] + H+ [periplasm] → ferroxamine minus Fe(3) [periplasm] + H+ [cytosol] | several | - | - | -
ferroxamine (minus Fe3) secretion (to extracellular) | H+ [periplasm] + ferroxamine minus Fe(3) [periplasm] → ferroxamine minus Fe(3) [extracellular space] + H+ [cytosol] | several | - | - | -
ferroxamine Fe3-loading reaction (spontaneous) | Fe3+ + ferroxamine minus Fe(3) → ferroxamine | extracellular space | - | none (spontaneous) | -
ferroxamine reductase | 2 ferroxamine + Reduced FMN → 2 ferroxamine minus Fe(3) + 2 Fe2+ + FMN + 2 H+ | cytosol | - | EC042_4864 | -
ferroxamine reductase | Reduced riboflavin + 2 ferroxamine → 2 ferroxamine minus Fe(3) + Riboflavin + 2 Fe2+ + 2 H+ | cytosol | - | EC042_4864 | -
Hydrogen sulfide oxidation | Hydrogen sulfide + 2 O2 → Sulfate + 2 H+ | cytosol | - | - | -
Mercury (Hg+2) ABC transporter (periplasm) | Hg2+ [cytosol] + ATP [cytosol] + H2O [cytosol] → Hg2+ [periplasm] + Phosphate [cytosol] + ADP [cytosol] + H+ [cytosol] | several | - | EC042_3730 | -
mercury (Hg+2) transport out via proton antiport (periplasm) | H+ [periplasm] + Hg2+ [cytosol] → Hg2+ [periplasm] + H+ [cytosol] | several | - | EC042_4289 | -
magnesium (Mg+2) transport in/out via proton antiport (periplasm) | magnesium [periplasm] + 2 H+ [cytosol] ⇌ 2 H+ [periplasm] + magnesium [cytosol] | several | - | - | -
magnesium (+2) transport in via diffusion | magnesium [periplasm] → magnesium [cytosol] | several | - | EC042_4196 | -
Magnesium (Mg+2) ABC transporter (ubtake, periplasm) | ATP [cytosol] + magnesium [periplasm] + H2O [cytosol] → Phosphate [cytosol] + ADP [cytosol] + magnesium [cytosol] + H+ [cytosol] | several | 3.6.3.2 | EC042_4720 | -
molybdate transport via ABC system (periplasm) | Molybdate [periplasm] + ATP [cytosol] + H2O [cytosol] → Molybdate [cytosol] + Phosphate [cytosol] + ADP [cytosol] + H+ [cytosol] | several | 3.6.3.29 | (EC042_0782 and EC042_0783 and EC042_0784) or (EC042_2631 and EC042_2633 and EC042_2632 and EC042_4291) or (EC042_2631 and EC042_2634 and EC042_2633 and EC042_2632) | -
nitrious oxide transport (diffusion) | Nitrous oxide [periplasm] ⇌ Nitrous oxide [cytosol] | several | - | none (spontaneous) | -
sodium proton antiporter (H:NA is 1.5) (periplasm) | 3 H+ [periplasm] + 2 Sodium [cytosol] → 2 Sodium [periplasm] + 3 H+ [cytosol] | several | - | EC042_1235 | -
sodium proton antiporter (H:NA is 2) (periplasm) | 2 H+ [periplasm] + Sodium [cytosol] → Sodium [periplasm] + 2 H+ [cytosol] | several | - | EC042_0017 | -
sodium transport out via proton antiport (cytoplasm to periplasm) | H+ [periplasm] + Sodium [cytosol] → Sodium [periplasm] + H+ [cytosol] | several | - | EC042_0933 or EC042_1273 | -
ammonia reversible transport (periplasm) | Ammonium [periplasm] ⇌ Ammonium [cytosol] | several | - | EC042_0489 (can also be spontaneous) | -
NO transport (diffusion) | Nitric oxide [periplasm] ⇌ Nitric oxide [cytosol] | several | - | none (spontaneous) | -
o2 transport via diffusion (periplasm) | O2 [periplasm] ⇌ O2 [cytosol] | several | - | none (spontaneous) | -
phosphate reversible transport via symport (periplasm) | H+ [periplasm] + Phosphate [periplasm] ⇌ Phosphate [cytosol] + H+ [cytosol] | several | - | EC042_3277 | -
phosphate transport via ABC system (uptake, periplasm) | Phosphate [periplasm] + ATP [cytosol] + H2O [cytosol] → ADP [cytosol] + 2 Phosphate [cytosol] + H+ [cytosol] | several | 3.6.3.27 | EC042_4078 and EC042_4077 and EC042_4079 and EC042_4080 | -
selenate transport via proton symport (periplasm) | Selenate [periplasm] + 2 H+ [periplasm] → Selenate [cytosol] + 2 H+ [cytosol] | several | - | EC042_2631 and EC042_2634 and EC042_2633 and EC042_2632 | -
selenite transport via proton symport (periplasm) | selenite [periplasm] + H+ [periplasm] → H+ [cytosol] + selenite [cytosol] | several | - | EC042_2631 and EC042_2634 and EC042_2633 and EC042_2632 | -
selenate glutathione reductase | 4 Reduced glutathione + 2 H+ + selenite → Selenodiglutathione + Oxidized glutathione + 3 H2O | cytosol | - | - | -
selenate glutathione reductase II | H+ + Selenodiglutathione + Nicotinamide adenine dinucleotide phosphate - reduced → Glutathiolselenolate + Reduced glutathione + Nicotinamide adenine dinucleotide phosphate | cytosol | - | - | -
selenate glutathione reductase III | Glutathiolselenolate + Nicotinamide adenine dinucleotide phosphate - reduced → Reduced glutathione + Selenide + Nicotinamide adenine dinucleotide phosphate | cytosol | - | - | -
arsenate reductase | 2 Reduced glutathione + arsenate → Oxidized glutathione + H2O + arsenite | cytosol | 1.20.4.1 | EC042_3788 and EC042_1131 | -
SO2 transport via diffusion (periplasm) | sulfur dioxide [periplasm] ⇌ sulfur dioxide [cytosol] | several | - | none (spontaneous) | -
sulfate transport in via proton symport (periplasm to cytoplasm) | Sulfate [periplasm] + H+ [periplasm] → Sulfate [cytosol] + H+ [cytosol] | several | - | EC042_1263 | -
sulfate transport via ABC system (periplasm) | ATP [cytosol] + H2O [cytosol] + Sulfate [periplasm] → ADP [cytosol] + H+ [cytosol] + Sulfate [cytosol] + Phosphate [cytosol] | several | 3.6.3.25 | (EC042_2631 and EC042_2634 and EC042_2633 and EC042_2632) or (EC042_0782 and EC042_0783 and EC042_0784) or (EC042_2631 and EC042_2633 and EC042_2632 and EC042_4291) | -
thiosulfate transport via ABC system (periplasm) | Thiosulfate [periplasm] + ATP [cytosol] + H2O [cytosol] → Thiosulfate [cytosol] + ADP [cytosol] + Phosphate [cytosol] + H+ [cytosol] | several | 3.6.3.25 | (EC042_2631 and EC042_2634 and EC042_2633 and EC042_2632) or (EC042_2631 and EC042_2633 and EC042_2632 and EC042_4291) | -
tungstate transport via ABC system (periplasm) | tungstate [periplasm] + ATP [cytosol] + H2O [cytosol] → ADP [cytosol] + Phosphate [cytosol] + tungstate [cytosol] + H+ [cytosol] | several | 3.6.3.55 | EC042_0782 and EC042_0783 and EC042_0784 | -
Enterobactin secretion | H+ [periplasm] + Enterochelin [periplasm] → Enterochelin [extracellular space] + H+ [cytosol] | several | - | EC042_3326 | -
Salmochelin S4 Fe III transport via ABC system periplasm | ATP [cytosol] + Salmochelin-S4-Fe-III [periplasm] + H2O [cytosol] → Salmochelin-S4-Fe-III [cytosol] + ADP [cytosol] + Phosphate [cytosol] + H+ [cytosol] | several | - | EC042_0630 and EC042_0626 and EC042_0628 and EC042_0627 | -
Salmochelin S4 Fe III binding spontaneous | Fe3+ + Salmochelin-S4 → Salmochelin-S4-Fe-III | extracellular space | - | none (spontaneous) | -
Salmochelin s2 Fe III sequestration | Salmochelin-S2 + Fe3+ → Salmochelin-S2-Fe-III | extracellular space | - | none (spontaneous) | -
Salmochelin s2 Fe III transport via ABC system periplasm | Salmochelin-S2-Fe-III [periplasm] + ATP [cytosol] + H2O [cytosol] → H+ [cytosol] + Salmochelin-S2-Fe-III [cytosol] + ADP [cytosol] + Phosphate [cytosol] | several | - | EC042_0630 and EC042_0626 and EC042_0628 and EC042_0627 | -
Cadmium (Cd+2) ABC transporter (periplasm) | Cadmium [cytosol] + ATP [cytosol] + H2O [cytosol] → Cadmium [periplasm] + ADP [cytosol] + Phosphate [cytosol] + H+ [cytosol] | several | 3.6.3.3, 3.6.3.46 | EC042_3730 | -
cadmium (+2) transport in via permease (no H+) | Cadmium [periplasm] → Cadmium [cytosol] | several | - | EC042_3333 | -
cadmium (Cd+2) transport out via proton antiport (periplasm) | Cadmium [cytosol] + H+ [periplasm] → Cadmium [periplasm] + H+ [cytosol] | several | - | EC042_4289 or EC042_0772 | -
Cobalt (Co+2) ABC transporter (periplasm) | ATP [cytosol] + H2O [cytosol] + Co2+ [cytosol] → Co2+ [periplasm] + ADP [cytosol] + Phosphate [cytosol] + H+ [cytosol] | several | - | EC042_3730 | -
cobalt transport in via permease (no H+) | Co2+ [periplasm] → Co2+ [cytosol] | several | - | EC042_3333 or EC042_4196 | -
cobalt (Co+2) transport out via proton antiport (periplasm) | H+ [periplasm] + Co2+ [cytosol] → Co2+ [periplasm] + H+ [cytosol] | several | - | EC042_0772 or EC042_4289 | -
Potassium ABC transporter (periplasm) | ATP [cytosol] + H2O [cytosol] + potassium [periplasm] → H+ [cytosol] + ADP [cytosol] + Phosphate [cytosol] + potassium [cytosol] | several | 3.6.3.10, 3.6.3.12 | EC042_0722 and EC042_0721 and EC042_0720 | -
potassium transport out via proton antiport (periplasm) | H+ [periplasm] + potassium [cytosol] → H+ [cytosol] + potassium [periplasm] | several | - | EC042_1273 or EC042_0933 or EC042_3612 or EC042_0049 | -
potassium transport in via proton symport (periplasm) | potassium [periplasm] + H+ [periplasm] → potassium [cytosol] + H+ [cytosol] | several | - | (EC042_1418 and EC042_3566 and EC042_4227) or EC042_1304 or (EC042_1418 and EC042_3566 and EC042_1489) or EC042_4134 | -
manganese (Mn+2) transport out via proton antiport (periplasm) | H+ [periplasm] + Mn2+ [cytosol] → Mn2+ [periplasm] + H+ [cytosol] | several | - | EC042_4289 or EC042_0772 | -
manganese transport in via permease (no H+) | Mn2+ [periplasm] → Mn2+ [cytosol] | several | - | EC042_3333 | -
Manganese Mn2 transport via ABC system periplasm | Mn2+ [periplasm] + ATP [cytosol] + H2O [cytosol] → H+ [cytosol] + Mn2+ [cytosol] + ADP [cytosol] + Phosphate [cytosol] | several | 3.6.3.35 | EC042_1521 and EC042_1520 and EC042_1519 and EC042_1518 | -
Nickle (Ni+2) ABC transporter (periplasm) | nickel [cytosol] + ATP [cytosol] + H2O [cytosol] → nickel [periplasm] + ADP [cytosol] + Phosphate [cytosol] + H+ [cytosol] | several | 3.6.3.24 | EC042_3730 | -
nickel (+2) transport in via permease (no H+) | nickel [periplasm] → nickel [cytosol] | several | - | EC042_4196 | -
nickle (Ni+2) transport out via proton antiport (periplasm) | H+ [periplasm] + nickel [cytosol] → nickel [periplasm] + H+ [cytosol] | several | - | EC042_4289 or EC042_0772 | -
nickel transport via ABC system (uptake, periplasm) | nickel [periplasm] + ATP [cytosol] + H2O [cytosol] → nickel [cytosol] + ADP [cytosol] + Phosphate [cytosol] + H+ [cytosol] | several | 3.6.3.24 | (EC042_3756 and EC042_3757 and EC042_3758 and EC042_3759 and EC042_3760) or EC042_4720 | -
nitrite transport in via proton symport, reversible (periplasm) | Nitrite [periplasm] + H+ [periplasm] ⇌ H+ [cytosol] + Nitrite [cytosol] | several | - | EC042_3629 or EC042_1281 | -
nitrate transport in via nitrite antiport (periplasm) | Nitrate [periplasm] + Nitrite [cytosol] → Nitrate [cytosol] + Nitrite [periplasm] | several | - | EC042_1281 | -
Zinc (Zn+2) ABC transporter, efflux (periplasm) | Zinc [cytosol] + ATP [cytosol] + H2O [cytosol] → H+ [cytosol] + ADP [cytosol] + Phosphate [cytosol] + Zinc [periplasm] | several | 3.6.3.5 | EC042_3730 | -
zinc transport in via permease (no H+) | Zinc [periplasm] → Zinc [cytosol] | several | - | EC042_3333 | -
zinc (Zn+2) transport out via proton antiport (periplasm) | Zinc [cytosol] + H+ [periplasm] → Zinc [periplasm] + H+ [cytosol] | several | - | EC042_4289 or EC042_0772 | -
zinc (Zn+2) transport via ABC system (periplasm) | ATP [cytosol] + H2O [cytosol] + Zinc [periplasm] → H+ [cytosol] + Zinc [cytosol] + ADP [cytosol] + Phosphate [cytosol] | several | 3.6.3.5 | EC042_2024 and EC042_2026 and EC042_2025 | -

Genes: EC042_0606, EC042_0607, EC042_0608, EC042_0609, EC042_3788, EC042_1131, EC042_1273, EC042_3486, EC042_3730, EC042_4289, EC042_0772, EC042_3333, EC042_0155, EC042_1740, EC042_4196, EC042_0122, EC042_0523, EC042_1436, EC042_0622, EC042_1026, EC042_3670, EC042_2610, EC042_4779, EC042_4778, EC042_4777, EC042_4776, EC042_0630, EC042_0626, EC042_0628, EC042_0627, EC042_0153, EC042_0151, EC042_0152, EC042_3326, EC042_4864, EC042_0722, EC042_0721, EC042_0720, EC042_1418, EC042_3566, EC042_4227, EC042_1304, EC042_1489, EC042_4134, EC042_0933, EC042_3612, EC042_0049, EC042_4720, EC042_0782, EC042_0783, EC042_0784, EC042_2631, EC042_2633, EC042_2632, EC042_4291, EC042_2634, EC042_1235, EC042_0017, EC042_0489, EC042_3756, EC042_3757, EC042_3758, EC042_3759, EC042_3760, EC042_3629, EC042_1281, EC042_3277, EC042_4078, EC042_4077, EC042_4079, EC042_4080, EC042_1263, EC042_2024, EC042_2026, EC042_2025, EC042_3202, EC042_1521, EC042_1520, EC042_1519, EC042_1518